Pathway: Sulfur cycle - Lepisosteus oculatus (spotted gar)
KEGG pathway loc01320
Organism: Lepisosteus oculatus (spotted gar) (Eukaryotes > Animals > Fishes > other Actinopterygii)
Projected from a reference pathway through KEGG orthologs, so not all of it need apply to this organism.
Class: Pathway map

Reactions
  Sulfate => Adenylyl sulfate. ATP + Sulfate <=> Diphosphate + Adenylyl sulfate (R00529, EC 2.7.7.4). Catalysed by 3'-phosphoadenosine 5'-phosphosulfate synthase: papss2b (102685388), papss1 (102691078).
  Adenylyl sulfate => 3'-Phosphoadenylyl sulfate. ATP + Adenylyl sulfate <=> ADP + 3'-Phosphoadenylyl sulfate (R00509, EC 2.7.1.25). Catalysed by 3'-phosphoadenosine 5'-phosphosulfate synthase: papss2b, papss1.
